AGORA2 Escherichia coli KTE180: Transport, periplasmatic (part 3 of 6)
Organism: Escherichia coli KTE180
1133 reactions.

- cerivastatin-M1-glucuronide [extracellular space] ⇌ cerivastatin-M1-glucuronide [periplasm]. cerivastatin-M1-glucuronide diffusion extracellular to periplasm, no gene assigned.
- cerivastatin-M1-glucuronide [periplasm] + H+ [periplasm] → cerivastatin-M1-glucuronide [cytosol] + H+ [cytosol]. Glucuronate transport in via proton symport cerivastatin-M1-glucuronide, periplasmatic, no gene assigned.
- cerivastatin-M23-glucuronide [extracellular space] ⇌ cerivastatin-M23-glucuronide [periplasm]. cerivastatin-M23-glucuronide diffusion extracellular to periplasm, no gene assigned.
- cerivastatin-M23-glucuronide [periplasm] + H+ [periplasm] → cerivastatin-M23-glucuronide [cytosol] + H+ [cytosol]. Glucuronate transport in via proton symport cerivastatin-M23-glucuronide, periplasmatic, no gene assigned.
- Cytidine [extracellular space] ⇌ Cytidine [periplasm]. Cytidine diffusion extracellular to periplasm, no gene assigned.
- Cytidine [periplasm] + H+ [periplasm] ⇌ Cytidine [cytosol] + H+ [cytosol]. Cytidine Transport in via Proton Symport, Reversible, periplasmatic, no gene assigned.
- Deaminated Amiodarone Glucuronide (M14) [extracellular space] ⇌ Deaminated Amiodarone Glucuronide (M14) [periplasm]. Deaminated Amiodarone Glucuronide (M14) diffusion extracellular to periplasm, no gene assigned.
- Deaminated Amiodarone Glucuronide (M14) [periplasm] + H+ [periplasm] → Deaminated Amiodarone Glucuronide (M14) [cytosol] + H+ [cytosol]. Glucuronate transport in via proton symport Deaminated Amiodarone Glucuronide (M14), periplasmatic, no gene assigned.
- Deaminated Amiodarone (M5) [cytosol] → Deaminated Amiodarone (M5) [periplasm]. beta-glucuronidase reaction product export Deaminated Amiodarone (M5), periplasmatic, no gene assigned.
- Deaminated Amiodarone (M5) [extracellular space] ⇌ Deaminated Amiodarone (M5) [periplasm]. Deaminated Amiodarone (M5) diffusion extracellular to periplasm, no gene assigned.
- 2-deoxyadenosine [extracellular space] ⇌ 2-deoxyadenosine [periplasm]. 2-deoxyadenosine diffusion extracellular to periplasm, no gene assigned.
- 2-deoxyadenosine [periplasm] + H+ [periplasm] ⇌ 2-deoxyadenosine [cytosol] + H+ [cytosol]. deoxyadenosine transport in via proton symport reversible, periplasmatic, no gene assigned.
- Diclofenac Acyl Glucuronide [extracellular space] ⇌ Diclofenac Acyl Glucuronide [periplasm]. Diclofenac Acyl Glucuronide diffusion extracellular to periplasm, no gene assigned.
- Diclofenac Acyl Glucuronide [periplasm] + H+ [periplasm] → Diclofenac Acyl Glucuronide [cytosol] + H+ [cytosol]. Glucuronate transport in via proton symport Diclofenac Acyl Glucuronide, periplasmatic, no gene assigned.
- Diclofenac [cytosol] → Diclofenac [periplasm]. beta-glucuronidase reaction product export Diclofenac, periplasmatic, no gene assigned.
- Diclofenac [extracellular space] ⇌ Diclofenac [periplasm]. Diclofenac diffusion extracellular to periplasm, no gene assigned.
- deoxycholic acid [extracellular space] ⇌ deoxycholic acid [periplasm]. deoxycholic acid diffusion extracellular to periplasm, no gene assigned.
- Deoxycytidine [extracellular space] ⇌ Deoxycytidine [periplasm]. Deoxycytidine diffusion extracellular to periplasm, no gene assigned.
- Deoxycytidine [periplasm] + H+ [periplasm] ⇌ Deoxycytidine [cytosol] + H+ [cytosol]. deoxycytidine transport in via proton symport reversible, periplasmatic, no gene assigned.
- Di-N-Desethylamiodarone Glucuronide Conjugate (DDEA_Glc) [extracellular space] ⇌ Di-N-Desethylamiodarone Glucuronide Conjugate (DDEA_Glc) [periplasm]. Di-N-Desethylamiodarone Glucuronide Conjugate (DDEA_Glc)  diffusion extracellular to periplasm, no gene assigned.
- Di-N-Desethylamiodarone Glucuronide Conjugate (DDEA_Glc) [periplasm] + H+ [periplasm] → Di-N-Desethylamiodarone Glucuronide Conjugate (DDEA_Glc) [cytosol] + H+ [cytosol]. Glucuronate transport in via proton symport Di-N-Desethylamiodarone Glucuronide Conjugate (DDEA_Glc), periplasmatic, no gene assigned.
- Di-N-Desethylamiodarone (DDEA) [cytosol] → Di-N-Desethylamiodarone (DDEA) [periplasm]. beta-glucuronidase reaction product export Di-N-Desethylamiodarone (DDEA), periplasmatic, no gene assigned.
- Di-N-Desethylamiodarone (DDEA) [extracellular space] ⇌ Di-N-Desethylamiodarone (DDEA) [periplasm]. Di-N-Desethylamiodarone (DDEA)  diffusion extracellular to periplasm, no gene assigned.
- Desmethylastemozole Glucuronide [extracellular space] ⇌ Desmethylastemozole Glucuronide [periplasm]. Desmethylastemozole Glucuronide diffusion extracellular to periplasm, no gene assigned.
- Desmethylastemozole Glucuronide [periplasm] + H+ [periplasm] → Desmethylastemozole Glucuronide [cytosol] + H+ [cytosol]. Glucuronate transport in via proton symport Desmethylastemozole Glucuronide, periplasmatic, no gene assigned.
- Desmethylastemizole [cytosol] → Desmethylastemizole [periplasm]. beta-glucuronidase reaction product export Desmethylastemizole, periplasmatic, no gene assigned.
- Desmethylastemizole [extracellular space] ⇌ Desmethylastemizole [periplasm]. Desmethylastemizole diffusion extracellular to periplasm, no gene assigned.
- Gemcitabine [extracellular space] ⇌ Gemcitabine [periplasm]. Gemcitabine diffusion extracellular to periplasm, no gene assigned.
- Gemcitabine + H2O + H+ → 2,2-Difluorodeoxyuridine + Ammonium in the periplasm. Cytidine Deaminase (Gemcitabine), periplasmatic, no gene assigned.
- 2,2-Difluorodeoxyuridine [extracellular space] ⇌ 2,2-Difluorodeoxyuridine [periplasm]. 2,2-Difluorodeoxyuridine diffusion extracellular to periplasm, no gene assigned.
- glycochenodeoxycholate [extracellular space] ⇌ glycochenodeoxycholate [periplasm]. glycochenodeoxycholate diffusion extracellular to periplasm, no gene assigned.
- Deoxyguanosine [extracellular space] ⇌ Deoxyguanosine [periplasm]. Deoxyguanosine diffusion extracellular to periplasm, no gene assigned.
- Deoxyguanosine [periplasm] + H+ [periplasm] → Deoxyguanosine [cytosol] + H+ [cytosol]. deoxyguanosine transport in via proton symport, periplasmatic, no gene assigned.
- 5,6-Dihydro-5-fluorouracil [extracellular space] ⇌ 5,6-Dihydro-5-fluorouracil [periplasm]. 5,6-Dihydro-5-fluorouracil diffusion extracellular to periplasm, no gene assigned.
- 5,6-Dihydro-5-fluorouracil [periplasm] ⇌ 5,6-Dihydro-5-fluorouracil [cytosol]. 5,6-Dihydro 5-Fluoro Uracil Transport via Faciliated Diffusion, periplasmatic, no gene assigned.
- Digoxin 16-Glucuronide [extracellular space] ⇌ Digoxin 16-Glucuronide [periplasm]. Digoxin 16-Glucuronide diffusion extracellular to periplasm, no gene assigned.
- Digoxin 16-Glucuronide [periplasm] + H+ [periplasm] → Digoxin 16-Glucuronide [cytosol] + H+ [cytosol]. Glucuronate transport in via proton symport Digoxin 16-Glucuronide, periplasmatic, no gene assigned.
- Digoxin [cytosol] → Digoxin [periplasm]. beta-glucuronidase reaction product export Digoxin, periplasmatic, no gene assigned.
- Digoxin [extracellular space] ⇌ Digoxin [periplasm]. Digoxin diffusion extracellular to periplasm, no gene assigned.
- Deoxyinosine [extracellular space] ⇌ Deoxyinosine [periplasm]. Deoxyinosine diffusion extracellular to periplasm, no gene assigned.
- Deoxyinosine [periplasm] + H+ [periplasm] → Deoxyinosine [cytosol] + H+ [cytosol]. deoxyinosine transport in via proton symport, periplasmatic, no gene assigned.
- Deleobuvir Glucuronide [extracellular space] ⇌ Deleobuvir Glucuronide [periplasm]. Deleobuvir Glucuronide diffusion extracellular to periplasm, no gene assigned.
- Deleobuvir Glucuronide [periplasm] + H+ [periplasm] → Deleobuvir Glucuronide [cytosol] + H+ [cytosol]. Glucuronate transport in via proton symport Deleobuvir Glucuronide, periplasmatic, no gene assigned.
- Deleobuvir [cytosol] → Deleobuvir [periplasm]. beta-glucuronidase reaction product export Deleobuvir, periplasmatic, no gene assigned.
- Deleobuvir [extracellular space] ⇌ Deleobuvir [periplasm]. Deleobuvir diffusion extracellular to periplasm, no gene assigned.
- Dimethylamine [extracellular space] ⇌ Dimethylamine [periplasm]. Dimethylamine diffusion extracellular to periplasm, no gene assigned.
- Dimethylamine [periplasm] + H+ [periplasm] ⇌ Dimethylamine [cytosol] + H+ [cytosol]. Dimethylamine transport via proton symport, reversible, periplasmatic, no gene assigned.
- Dimethyl sulfoxide [extracellular space] ⇌ Dimethyl sulfoxide [periplasm]. Dimethyl sulfoxide diffusion extracellular to periplasm, no gene assigned.
- Dimethyl sulfide [extracellular space] ⇌ Dimethyl sulfide [periplasm]. Dimethyl sulfide diffusion extracellular to periplasm, no gene assigned.
- 5-O-Desmethyl Donepezil [cytosol] → 5-O-Desmethyl Donepezil [periplasm]. beta-glucuronidase reaction product export 5-O-Desmethyl Donepezil, periplasmatic, no gene assigned.
- 5-O-Desmethyl Donepezil [extracellular space] ⇌ 5-O-Desmethyl Donepezil [periplasm]. 5-O-Desmethyl Donepezil diffusion extracellular to periplasm, no gene assigned.
- 6-O-Desmethyldonepezil [cytosol] → 6-O-Desmethyldonepezil [periplasm]. beta-glucuronidase reaction product export 6-O-Desmethyldonepezil, periplasmatic, no gene assigned.
- 6-O-Desmethyldonepezil [extracellular space] ⇌ 6-O-Desmethyldonepezil [periplasm]. 6-O-Desmethyldonepezil diffusion extracellular to periplasm, no gene assigned.
- Donepezil Metabolite M11 [extracellular space] ⇌ Donepezil Metabolite M11 [periplasm]. Donepezil Metabolite M11 diffusion extracellular to periplasm, no gene assigned.
- Donepezil Metabolite M11 [periplasm] + H+ [periplasm] → Donepezil Metabolite M11 [cytosol] + H+ [cytosol]. Glucuronate transport in via proton symport Donepezil Metabolite M11, periplasmatic, no gene assigned.
- Donepezil Metabolite M12 [extracellular space] ⇌ Donepezil Metabolite M12 [periplasm]. Donepezil Metabolite M12 diffusion extracellular to periplasm, no gene assigned.
- Donepezil Metabolite M12 [periplasm] + H+ [periplasm] → Donepezil Metabolite M12 [cytosol] + H+ [cytosol]. Glucuronate transport in via proton symport Donepezil Metabolite M12, periplasmatic, no gene assigned.
- Donepezil Metabolite M13 [extracellular space] ⇌ Donepezil Metabolite M13 [periplasm]. Donepezil Metabolite M13 diffusion extracellular to periplasm, no gene assigned.
- Donepezil Metabolite M13 [periplasm] + H+ [periplasm] → Donepezil Metabolite M13 [cytosol] + H+ [cytosol]. Glucuronate transport in via proton symport Donepezil Metabolite M13, periplasmatic, no gene assigned.
- Donepezil Metabolite M14 [extracellular space] ⇌ Donepezil Metabolite M14 [periplasm]. Donepezil Metabolite M14 diffusion extracellular to periplasm, no gene assigned.
- Donepezil Metabolite M14 [periplasm] + H+ [periplasm] → Donepezil Metabolite M14 [cytosol] + H+ [cytosol]. Glucuronate transport in via proton symport Donepezil Metabolite M14, periplasmatic, no gene assigned.
- Donepezil Metabolite M9 [cytosol] → Donepezil Metabolite M9 [periplasm]. beta-glucuronidase reaction product export Donepezil Metabolite M9, periplasmatic, no gene assigned.
- Donepezil Metabolite M9 [extracellular space] ⇌ Donepezil Metabolite M9 [periplasm]. Donepezil Metabolite M9 diffusion extracellular to periplasm, no gene assigned.
- Etravarine Dihydroxylated Glucuronide [extracellular space] ⇌ Etravarine Dihydroxylated Glucuronide [periplasm]. Etravarine Dihydroxylated Glucuronide diffusion extracellular to periplasm, no gene assigned.
- Etravarine Dihydroxylated Glucuronide [periplasm] + H+ [periplasm] → Etravarine Dihydroxylated Glucuronide [cytosol] + H+ [cytosol]. Glucuronate transport in via proton symport Etravarine Dihydroxylated Glucuronide, periplasmatic, no gene assigned.
- Etravarine Dihydroxylated (M4, M5, M6) [cytosol] → Etravarine Dihydroxylated (M4, M5, M6) [periplasm]. beta-glucuronidase reaction product export Etravarine Dihydroxylated (M4  M5  M6), periplasmatic, no gene assigned.
- Etravarine Dihydroxylated (M4, M5, M6) [extracellular space] ⇌ Etravarine Dihydroxylated (M4, M5, M6) [periplasm]. Etravarine Dihydroxylated (M4, M5, M6) diffusion extracellular to periplasm, no gene assigned.
- Dihydroxyvoriconazole Glucuronide [extracellular space] ⇌ Dihydroxyvoriconazole Glucuronide [periplasm]. Dihydroxyvoriconazole Glucuronide diffusion extracellular to periplasm, no gene assigned.
- Dihydroxyvoriconazole Glucuronide [periplasm] + H+ [periplasm] → Dihydroxyvoriconazole Glucuronide [cytosol] + H+ [cytosol]. Glucuronate transport in via proton symport Dihydroxyvoriconazole Glucuronide, periplasmatic, no gene assigned.
- Dihydroxyvoriconazole [cytosol] → Dihydroxyvoriconazole [periplasm]. beta-glucuronidase reaction product export Dihydroxyvoriconazole, periplasmatic, no gene assigned.
- Dihydroxyvoriconazole [extracellular space] ⇌ Dihydroxyvoriconazole [periplasm]. Dihydroxyvoriconazole diffusion extracellular to periplasm, no gene assigned.
- 2-deoxy-D-ribose [extracellular space] ⇌ 2-deoxy-D-ribose [periplasm]. 2-deoxy-D-ribose diffusion extracellular to periplasm, no gene assigned.
- ATP [cytosol] + 2-deoxy-D-ribose [periplasm] + H2O [cytosol] → ADP [cytosol] + 2-deoxy-D-ribose [cytosol] + H+ [cytosol] + phosphate [cytosol]. Deoxyribose transport via ABC system, periplasmatic, no gene assigned.
- Deoxyuridine [extracellular space] ⇌ Deoxyuridine [periplasm]. Deoxyuridine diffusion extracellular to periplasm, no gene assigned.
- Deoxyuridine [periplasm] + H+ [periplasm] → Deoxyuridine [cytosol] + H+ [cytosol]. deoxyuridine transport in via proton symport, periplasmatic, no gene assigned.
- Dextrorphan O-Glucuronide [extracellular space] ⇌ Dextrorphan O-Glucuronide [periplasm]. Dextrorphan O-Glucuronide diffusion extracellular to periplasm, no gene assigned.
- Dextrorphan O-Glucuronide [periplasm] + H+ [periplasm] → Dextrorphan O-Glucuronide [cytosol] + H+ [cytosol]. Glucuronate transport in via proton symport Dextrorphan O-Glucuronide, periplasmatic, no gene assigned.
- Dextrorphan [cytosol] → Dextrorphan [periplasm]. beta-glucuronidase reaction product export Dextrorphan, periplasmatic, no gene assigned.
- Dextrorphan [extracellular space] ⇌ Dextrorphan [periplasm]. Dextrorphan diffusion extracellular to periplasm, no gene assigned.
- Efavirenz Glucuronide [extracellular space] ⇌ Efavirenz Glucuronide [periplasm]. Efavirenz Glucuronide diffusion extracellular to periplasm, no gene assigned.
- Efavirenz Glucuronide [periplasm] + H+ [periplasm] → Efavirenz Glucuronide [cytosol] + H+ [cytosol]. Glucuronate transport in via proton symport Efavirenz Glucuronide, periplasmatic, no gene assigned.
- Efavirenz [cytosol] → Efavirenz [periplasm]. beta-glucuronidase reaction product export Efavirenz, periplasmatic, no gene assigned.
- Efavirenz [extracellular space] ⇌ Efavirenz [periplasm]. Efavirenz diffusion extracellular to periplasm, no gene assigned.
- Eltrombopag Glucuronide (M2) [extracellular space] ⇌ Eltrombopag Glucuronide (M2) [periplasm]. Eltrombopag Glucuronide (M2) diffusion extracellular to periplasm, no gene assigned.
- Eltrombopag Glucuronide (M2) [periplasm] + H+ [periplasm] → Eltrombopag Glucuronide (M2) [cytosol] + H+ [cytosol]. Glucuronate transport in via proton symport Eltrombopag Glucuronide (M2), periplasmatic, no gene assigned.
- Eltrombopag M3 (Glucuronide Conjugate) [extracellular space] ⇌ Eltrombopag M3 (Glucuronide Conjugate) [periplasm]. Eltrombopag M3 (Glucuronide Conjugate) diffusion extracellular to periplasm, no gene assigned.
- Eltrombopag M3 (Glucuronide Conjugate) [periplasm] + H+ [periplasm] → Eltrombopag M3 (Glucuronide Conjugate) [cytosol] + H+ [cytosol]. Glucuronate transport in via proton symport Eltrombopag M3 (Glucuronide Conjugate), periplasmatic, no gene assigned.
- Eltrombopag M4 (Glucuronide Conjugate) [extracellular space] ⇌ Eltrombopag M4 (Glucuronide Conjugate) [periplasm]. Eltrombopag M4 (Glucuronide Conjugate) diffusion extracellular to periplasm, no gene assigned.
- Eltrombopag M4 (Glucuronide Conjugate) [periplasm] + H+ [periplasm] → Eltrombopag M4 (Glucuronide Conjugate) [cytosol] + H+ [cytosol]. Glucuronate transport in via proton symport Eltrombopag M4 (Glucuronide Conjugate), periplasmatic, no gene assigned.
- Eltrombopag [cytosol] → Eltrombopag [periplasm]. beta-glucuronidase reaction product export Eltrombopag, periplasmatic, no gene assigned.
- Eltrombopag [extracellular space] ⇌ Eltrombopag [periplasm]. Eltrombopag diffusion extracellular to periplasm, no gene assigned.
- 17beta-estradiol 3-glucosiduronic acid [extracellular space] ⇌ 17beta-estradiol 3-glucosiduronic acid [periplasm]. 17beta-estradiol 3-glucosiduronic acid diffusion extracellular to periplasm, no gene assigned.
- 17beta-estradiol 3-glucosiduronic acid [periplasm] + H+ [periplasm] → 17beta-estradiol 3-glucosiduronic acid [cytosol] + H+ [cytosol]. Glucuronate transport in via proton symport estradiol-17-glucuronide, periplasmatic, no gene assigned.
- Estradiol c [cytosol] → Estradiol c [periplasm]. beta-glucuronidase reaction product export estradiol, periplasmatic, no gene assigned.
- Estradiol c [extracellular space] ⇌ Estradiol c [periplasm]. estradiol diffusion extracellular to periplasm, no gene assigned.
- 16-Glucuronide-estriol [extracellular space] ⇌ 16-Glucuronide-estriol [periplasm]. 16-Glucuronide-estriol diffusion extracellular to periplasm, no gene assigned.
- 16-Glucuronide-estriol [periplasm] + H+ [periplasm] → 16-Glucuronide-estriol [cytosol] + H+ [cytosol]. Glucuronate transport in via proton symport estriol-16-glucuronide, periplasmatic, no gene assigned.
- Estriol c [cytosol] → Estriol c [periplasm]. beta-glucuronidase reaction product export estriol, periplasmatic, no gene assigned.
- Estriol c [extracellular space] ⇌ Estriol c [periplasm]. estriol diffusion extracellular to periplasm, no gene assigned.
- estrone 3-glucosiduronic acid [extracellular space] ⇌ estrone 3-glucosiduronic acid [periplasm]. estrone 3-glucosiduronic acid diffusion extracellular to periplasm, no gene assigned.
- estrone 3-glucosiduronic acid [periplasm] + H+ [periplasm] → estrone 3-glucosiduronic acid [cytosol] + H+ [cytosol]. Glucuronate transport in via proton symport Estrone-3-glucuronide, periplasmatic, no gene assigned.
- Estrone cytosol [extracellular space] ⇌ Estrone cytosol [periplasm]. estrone diffusion extracellular to periplasm, no gene assigned.
- Estrone cytosol [cytosol] → Estrone cytosol [periplasm]. beta-glucuronidase reaction product export estrone, periplasmatic, no gene assigned.
- Ethanolamine [extracellular space] ⇌ Ethanolamine [periplasm]. etha[c] diffusion extracellular to periplasm, no gene assigned.
- Ethanolamine [periplasm] + H+ [periplasm] → Ethanolamine [cytosol] + H+ [cytosol]. Ethanolamine transport in via proton symport, periplasmatic, no gene assigned.
- ethanesulfonate [extracellular space] ⇌ ethanesulfonate [periplasm]. ethanesulfonate diffusion extracellular to periplasm, no gene assigned.
- ATP [cytosol] + ethanesulfonate [periplasm] + H2O [cytosol] → ADP [cytosol] + ethanesulfonate [cytosol] + H+ [cytosol] + phosphate [cytosol]. ethanesulfonate transport via ABC system, periplasmatic, no gene assigned.
- Ethanol [extracellular space] ⇌ Ethanol [periplasm]. ethanol diffusion extracellular to periplasm, no gene assigned.
- Ethanol [periplasm] + H+ [periplasm] ⇌ Ethanol [cytosol] + H+ [cytosol]. ethanol reversible transport via proton symport, periplasmatic, no gene assigned.
- Ezetimibe Glucuronide [extracellular space] ⇌ Ezetimibe Glucuronide [periplasm]. Ezetimibe Glucuronide diffusion extracellular to periplasm, no gene assigned.
- Ezetimibe Glucuronide [periplasm] + H+ [periplasm] → Ezetimibe Glucuronide [cytosol] + H+ [cytosol]. Glucuronate transport in via proton symport Ezetimibe Glucuronide, periplasmatic, no gene assigned.
- Ezetimibe [cytosol] → Ezetimibe [periplasm]. beta-glucuronidase reaction product export Ezetimibe, periplasmatic, no gene assigned.
- Ezetimibe [extracellular space] ⇌ Ezetimibe [periplasm]. Ezetimibe diffusion extracellular to periplasm, no gene assigned.
- formaldehyde [extracellular space] ⇌ formaldehyde [periplasm]. formaldehyde diffusion extracellular to periplasm, no gene assigned.
- formaldehyde [periplasm] ⇌ formaldehyde [cytosol]. Free Diffusion, periplasmatic, no gene assigned.
- 5-Fluorocytosine [extracellular space] ⇌ 5-Fluorocytosine [periplasm]. 5-Fluorocytosine diffusion extracellular to periplasm, no gene assigned.
- 5-Fluorocytosine [periplasm] ⇌ 5-Fluorocytosine [cytosol]. 5-fluorocytosine transport via Faciliated Diffusion, periplasmatic, no gene assigned.
- Fe2+ [extracellular space] ⇌ Fe2+ [periplasm]. Fe2+ diffusion extracellular to periplasm, no gene assigned.
- ATP [cytosol] + Fe2+ [periplasm] + H2O [cytosol] → ADP [cytosol] + Fe2+ [cytosol] + H+ [cytosol] + phosphate [cytosol]. iron (II) transport via ABC system, periplasmatic, no gene assigned.
- Fe3+ [extracellular space] ⇌ Fe3+ [periplasm]. Fe3+ diffusion extracellular to periplasm, no gene assigned.
- ATP [cytosol] + Fe3+ [periplasm] + H2O [cytosol] → ADP [cytosol] + Fe3+ [cytosol] + H+ [cytosol] + phosphate [cytosol]. iron (III) transport via ABC system, periplasmatic (EC 3.6.3.30), no gene assigned.
- Fe3+ [periplasm] → Fe3+ [cytosol]. iron III transport, periplasmatic, no gene assigned.
- Ferrichrome [extracellular space] ⇌ Ferrichrome [periplasm]. Ferrichrome diffusion extracellular to periplasm, no gene assigned.
- ATP [cytosol] + Ferrichrome [periplasm] + H2O [cytosol] → ADP [cytosol] + Ferrichrome [cytosol] + H+ [cytosol] + phosphate [cytosol]. Ferrichrome transport via ABC module, periplasmatic (EC 3.6.3.34), no gene assigned.
- Folate [cytosol] → Folate [periplasm]. Folate secretion, periplasmatic, no gene assigned.
- Folate [extracellular space] ⇌ Folate [periplasm]. Folate diffusion extracellular to periplasm, no gene assigned.
- Formate [extracellular space] ⇌ Formate [periplasm]. Formate diffusion extracellular to periplasm, no gene assigned.
- Formate [periplasm] ⇌ Formate [cytosol]. formate transport via diffusion, periplasmatic, no gene assigned.
- D-Fructuronate [extracellular space] ⇌ D-Fructuronate [periplasm]. D-Fructuronate diffusion extracellular to periplasm, no gene assigned.
- D-Fructuronate [periplasm] + H+ [periplasm] ⇌ D-Fructuronate [cytosol] + H+ [cytosol]. D-fructuronate transport via proton symport, reversible, periplasmatic, no gene assigned.
- D-Fructose [extracellular space] ⇌ D-Fructose [periplasm]. D-Fructose diffusion extracellular to periplasm, no gene assigned.
- D-Fructose [periplasm] + Phosphoenolpyruvate [cytosol] → D-Fructose 1-phosphate [cytosol] + Pyruvate [cytosol]. D-fructose transport via PEP:Pyr PTS, periplasmatic, no gene assigned.
- L-Fucose 1-phosphate [extracellular space] ⇌ L-Fucose 1-phosphate [periplasm]. L-Fucose 1-phosphate diffusion extracellular to periplasm, no gene assigned.
- L-Fucose 1-phosphate [periplasm] + 2 phosphate [cytosol] ⇌ L-Fucose 1-phosphate [cytosol] + 2 phosphate [periplasm]. Fucose 1-phosphate transport via phosphate antiport, periplasmatic, no gene assigned.
- Fumarate [extracellular space] ⇌ Fumarate [periplasm]. Fumarate diffusion extracellular to periplasm, no gene assigned.
- Fumarate [periplasm] + 2 H+ [periplasm] → Fumarate [cytosol] + 2 H+ [cytosol]. Fumarate transport via proton symport (2 H), periplasmatic, no gene assigned.
- Fumarate [cytosol] ⇌ Fumarate [periplasm]. Fumarate transport via diffusion, periplasmatic, no gene assigned.
- Fumarate [periplasm] + H+ [periplasm] → Fumarate [cytosol] + H+ [cytosol]. fumarate irreversible transport via symport, periplasmatic, no gene assigned.
- fluvstatin-glucuronide [extracellular space] ⇌ fluvstatin-glucuronide [periplasm]. fluvstatin-glucuronide diffusion extracellular to periplasm, no gene assigned.
- fluvstatin-glucuronide [periplasm] + H+ [periplasm] → fluvstatin-glucuronide [cytosol] + H+ [cytosol]. Glucuronate transport in via proton symport fluvstatin-glucuronide, periplasmatic, no gene assigned.
- des-isopropyl-dihydro-fluvastatin-tetranor-glucuronide [extracellular space] ⇌ des-isopropyl-dihydro-fluvastatin-tetranor-glucuronide [periplasm]. des-isopropyl-dihydro-fluvastatin-tetranor-glucuronide diffusion extracellular to periplasm, no gene assigned.
- des-isopropyl-dihydro-fluvastatin-tetranor-glucuronide [periplasm] + H+ [periplasm] → des-isopropyl-dihydro-fluvastatin-tetranor-glucuronide [cytosol] + H+ [cytosol]. Glucuronate transport in via proton symport des-isopropyl-dihydro-fluvastatin-tetranor-glucuronide, periplasmatic, no gene assigned.
- des-isopropyl-dihydro-fluvastatin-tetranor [cytosol] → des-isopropyl-dihydro-fluvastatin-tetranor [periplasm]. beta-glucuronidase reaction product export des-isopropyl-dihydro-fluvastatin-tetranor, periplasmatic, no gene assigned.
- des-isopropyl-dihydro-fluvastatin-tetranor [extracellular space] ⇌ des-isopropyl-dihydro-fluvastatin-tetranor [periplasm]. des-isopropyl-dihydro-fluvastatin-tetranor diffusion extracellular to periplasm, no gene assigned.
- fluvastatin [cytosol] → fluvastatin [periplasm]. beta-glucuronidase reaction product export fluvastatin, periplasmatic, no gene assigned.
- fluvastatin [extracellular space] ⇌ fluvastatin [periplasm]. fluvastatin diffusion extracellular to periplasm, no gene assigned.
- D-Glucose 6-phosphate [extracellular space] ⇌ D-Glucose 6-phosphate [periplasm]. D-Glucose 6-phosphate diffusion extracellular to periplasm, no gene assigned.
- D-Glucose 6-phosphate [periplasm] + 2 phosphate [cytosol] → D-Glucose 6-phosphate [cytosol] + 2 phosphate [periplasm]. Glucose-6-phosphate transport via phosphate antiport, periplasmatic, no gene assigned.
- D-Galactonate [extracellular space] ⇌ D-Galactonate [periplasm]. D-Galactonate diffusion extracellular to periplasm, no gene assigned.
- D-Galactonate [periplasm] + H+ [periplasm] ⇌ D-Galactonate [cytosol] + H+ [cytosol]. D-galactonate transport via proton symport, reversible, periplasmatic, no gene assigned.
- D-Galactarate [extracellular space] ⇌ D-Galactarate [periplasm]. D-Galactarate diffusion extracellular to periplasm, no gene assigned.
- D-Galactarate [periplasm] + H+ [periplasm] ⇌ D-Galactarate [cytosol] + H+ [cytosol]. galactarate transport in via proton symport, periplasmatic, no gene assigned.
- galactitol [extracellular space] ⇌ galactitol [periplasm]. galactitol diffusion extracellular to periplasm, no gene assigned.
- galactitol [periplasm] + Phosphoenolpyruvate [cytosol] → Galactitol 1-phosphate [cytosol] + Pyruvate [cytosol]. Galactitol transport via PEP:Pyr PTS, periplasmatic, no gene assigned.
- D-Galacturonate [cytosol] + H+ [cytosol] ⇌ D-Galacturonate [periplasm] + H+ [periplasm]. galacturonate transport in via proton symport, periplasmatic, no gene assigned.
- D-Galacturonate [extracellular space] ⇌ D-Galacturonate [periplasm]. D-Galacturonate diffusion extracellular to periplasm, no gene assigned.
- D-Galactose [extracellular space] ⇌ D-Galactose [periplasm]. D-Galactose diffusion extracellular to periplasm, no gene assigned.
- ATP [cytosol] + D-Galactose [periplasm] + H2O [cytosol] → ADP [cytosol] + D-Galactose [cytosol] + H+ [cytosol] + phosphate [cytosol]. D-galactose transport via ABC system, periplasmatic (EC 3.6.3.17), no gene assigned.
- D-Galactose [periplasm] ⇌ D-Galactose [cytosol]. Galactose Transport (Uniport), periplasmatic, no gene assigned.
- D-Galactose [periplasm] + 2 H+ [periplasm] → D-Galactose [cytosol] + 2 H+ [cytosol]. D-Galactose Transport via Proton Symport, periplasmatic, no gene assigned.
- D-Glucosamine [extracellular space] ⇌ D-Glucosamine [periplasm]. D-Glucosamine diffusion extracellular to periplasm, no gene assigned.
- D-Glucosamine [periplasm] + Phosphoenolpyruvate [cytosol] → D-Glucosamine 6-phosphate [cytosol] + Pyruvate [cytosol]. D-glucosamine transport via PEP:Pyr PTS, periplasmatic, no gene assigned.
- gamma-butyrobetaine [cytosol] → gamma-butyrobetaine [periplasm]. gamma-butyrobetaine transport, periplasmatic, no gene assigned.
- glycocholate [extracellular space] ⇌ glycocholate [periplasm]. Glycocholate diffusion extracellular to periplasm, no gene assigned.
- glucuronide-conjugate of 3-methoxy-acetaminophen [extracellular space] ⇌ glucuronide-conjugate of 3-methoxy-acetaminophen [periplasm]. glucuronide-conjugate of 3-methoxy-acetaminophen diffusion extracellular to periplasm, no gene assigned.
- glucuronide-conjugate of 3-methoxy-acetaminophen [periplasm] + H+ [periplasm] → glucuronide-conjugate of 3-methoxy-acetaminophen [cytosol] + H+ [cytosol]. Glucuronate transport in via proton symport glucuronide-conjugate of 3-methoxy-acetaminophen, periplasmatic, no gene assigned.
- D-gluconate [extracellular space] ⇌ D-gluconate [periplasm]. D-gluconate diffusion extracellular to periplasm, no gene assigned.
- D-gluconate [periplasm] + H+ [periplasm] ⇌ D-gluconate [cytosol] + H+ [cytosol]. D-gluconate transport via proton symport, reversible, periplasmatic, no gene assigned.
- D-glucarate(2-) [extracellular space] ⇌ D-glucarate(2-) [periplasm]. D-glucarate(2-) diffusion extracellular to periplasm, no gene assigned.
- D-glucarate(2-) [periplasm] + H+ [periplasm] ⇌ D-glucarate(2-) [cytosol] + H+ [cytosol]. glucarate transport in via proton symport, periplasmatic, no gene assigned.
- D-glucuronate [extracellular space] ⇌ D-glucuronate [periplasm]. D-glucuronate diffusion extracellular to periplasm, no gene assigned.
- D-glucuronate [periplasm] + H+ [periplasm] ⇌ D-glucuronate [cytosol] + H+ [cytosol]. glucuronate transport in via proton symport, periplasmatic, no gene assigned.
- D-glucose [extracellular space] ⇌ D-glucose [periplasm]. D-glucose diffusion extracellular to periplasm, no gene assigned.
- ATP [cytosol] + D-glucose [periplasm] + H2O [cytosol] → ADP [cytosol] + D-glucose [cytosol] + H+ [cytosol] + phosphate [cytosol]. D-glucose transport via ABC system, periplasmatic (EC 3.6.3.17), no gene assigned.
- D-glucose [periplasm] + Phosphoenolpyruvate [cytosol] → D-Glucose 6-phosphate [cytosol] + Pyruvate [cytosol]. D-glucose transport via PEP:Pyr PTS, periplasmatic, no gene assigned.
- L-glutamine [extracellular space] ⇌ L-glutamine [periplasm]. L-glutamine diffusion extracellular to periplasm, no gene assigned.
- ATP [cytosol] + L-glutamine [periplasm] + H2O [cytosol] → ADP [cytosol] + L-glutamine [cytosol] + H+ [cytosol] + phosphate [cytosol]. L-glutamine transport via ABC system, periplasmatic (EC 3.6.3.21), no gene assigned.
- L-glutamine [periplasm] + H+ [periplasm] ⇌ L-glutamine [cytosol] + H+ [cytosol]. L-glutamine reversible transport via proton symport, periplasmatic, no gene assigned.
- Galantamine Glucuronide [extracellular space] ⇌ Galantamine Glucuronide [periplasm]. Galantamine Glucuronide diffusion extracellular to periplasm, no gene assigned.
- Galantamine Glucuronide [periplasm] + H+ [periplasm] → Galantamine Glucuronide [cytosol] + H+ [cytosol]. Glucuronate transport in via proton symport Galantamine Glucuronide, periplasmatic, no gene assigned.
- Galantamine [cytosol] → Galantamine [periplasm]. beta-glucuronidase reaction product export Galantamine, periplasmatic, no gene assigned.
- Galantamine [extracellular space] ⇌ Galantamine [periplasm]. Galantamine diffusion extracellular to periplasm, no gene assigned.
- L-glutamate [extracellular space] ⇌ L-glutamate [periplasm]. L-glutamate diffusion extracellular to periplasm, no gene assigned.
- ATP [cytosol] + L-glutamate [periplasm] + H2O [cytosol] → ADP [cytosol] + L-glutamate [cytosol] + H+ [cytosol] + phosphate [cytosol]. L-glutamate transport via ABC system, periplasmatic (EC 3.6.3.21), no gene assigned.
- L-glutamate [periplasm] + H+ [periplasm] → L-glutamate [cytosol] + H+ [cytosol]. L-glutamate transport in via proton symport, periplasmatic, no gene assigned.
- L-glutamate [periplasm] + Sodium [periplasm] → L-glutamate [cytosol] + Sodium [cytosol]. Major Facilitator (Mfs) Tcdb:2.A.18.6.3, periplasmatic, no gene assigned.
- Glycyl-L-asparagine [extracellular space] ⇌ Glycyl-L-asparagine [periplasm]. Glycyl-L-asparagine diffusion extracellular to periplasm, no gene assigned.
- ATP [cytosol] + Glycyl-L-asparagine [periplasm] + H2O [cytosol] → ADP [cytosol] + Glycyl-L-asparagine [cytosol] + H+ [cytosol] + phosphate [cytosol]. Glycyl-L-asparagine transport via ABC system, periplasmatic, no gene assigned.
- Glycyl-L-aspartate [extracellular space] ⇌ Glycyl-L-aspartate [periplasm]. Glycyl-L-aspartate diffusion extracellular to periplasm, no gene assigned.
- ATP [cytosol] + Glycyl-L-aspartate [periplasm] + H2O [cytosol] → ADP [cytosol] + Glycyl-L-aspartate [cytosol] + H+ [cytosol] + phosphate [cytosol]. Glycyl-L-aspartate transport via ABC system, periplasmatic, no gene assigned.
- glycine betaine [extracellular space] ⇌ glycine betaine [periplasm]. glycine betaine diffusion extracellular to periplasm, no gene assigned.
- ATP [cytosol] + glycine betaine [periplasm] + H2O [cytosol] → ADP [cytosol] + glycine betaine [cytosol] + H+ [cytosol] + phosphate [cytosol]. Glycine betaine transport via ABC system, periplasmatic, no gene assigned.
- glycine betaine [periplasm] + H+ [periplasm] ⇌ glycine betaine [cytosol] + H+ [cytosol]. Glycine betaine transport via proton symport, reversible, periplasmatic, no gene assigned.
- Glycerol 3-phosphate [extracellular space] ⇌ Glycerol 3-phosphate [periplasm]. Glycerol 3-phosphate diffusion extracellular to periplasm, no gene assigned.